One subsystem of AGORA2 Streptococcus pneumoniae 6963 05, a genome-scale metabolic model of Streptococcus pneumoniae 6963 05, version 2.01: 7 reactions and 6 genes.

- 5-amino-1-(5-phospho-D-ribosyl)imidazole-4-carboxylate + H+ -> 5-amino-1-(5-phospho-D-ribosyl)imidazole + CO2 in the cytosol. 5aizc decarboxylase (EC 4.1.1.21), encoded by (SPAR124_RS03600 and SPAR124_RS03605) or SPAR124_RS03605 or SPAR124_RS03600. MetaNetX MNXR81638.
- 2-deoxyadenosine + phosphate <-> 2-Deoxy-D-ribose 1-phosphate + Adenine in the cytosol. Purine-Nucleoside Phosphorylase (Deoxyadenosine) (EC 2.4.2.1), encoded by SPAR124_RS06995 or SPAR124_RS07015. Rhea 27745; KEGG R02557; MetaNetX MNXR103344.
- Deoxyguanosine + phosphate <-> 2-Deoxy-D-ribose 1-phosphate + Guanine in the cytosol. Purine-Nucleoside Phosphorylase (Deoxyguanosine) (EC 2.4.2.1, 2.4.2.4), encoded by SPAR124_RS06995 or SPAR124_RS07015. Rhea 27741; KEGG R01969; MetaNetX MNXR103346.
- Deoxyinosine + phosphate <-> 2-Deoxy-D-ribose 1-phosphate + Hypoxanthine in the cytosol. Purine-Nucleoside Phosphorylase (Deoxyinosine) (EC 2.4.2.1, 2.4.2.4), encoded by SPAR124_RS06995 or SPAR124_RS07015. Rhea 27753; KEGG R02748; MetaNetX MNXR103348.
- Inosine + phosphate <-> Hypoxanthine + alpha-D-Ribose 1-phosphate in the cytosol. Purine-Nucleoside Phosphorylase (Inosine) (EC 2.4.2.1, 2.4.2.15), encoded by SPAR124_RS07015 or SPAR124_RS06995. Rhea 27649; KEGG R01863; MetaNetX MNXR103347.
- Guanosine + phosphate <-> Guanine + alpha-D-Ribose 1-phosphate in the cytosol. Purine-Nucleoside Phosphorylase (Guanosine) (EC 2.4.2.1, 2.4.2.15), encoded by SPAR124_RS07015 or SPAR124_RS06995. Rhea 13236; KEGG R02147; MetaNetX MNXR103345.
- 5-Phospho-alpha-D-ribose 1-diphosphate + Xanthine -> Diphosphate + Xanthosine 5-phosphate in the cytosol. xanthine phosphoribosyltransferase (EC 2.4.2.22, 2.4.2.8), encoded by SPAR124_RS13880 or SPAR124_RS11600. KEGG R02142; MetaNetX MNXR105243.

Subsystem: Purine catabolism